Steroid degradation in Escherichia coli O157:H7 (strain EC4115 / EHEC)
Subsystem of Path2Models BMID000000141742, a genome-scale metabolic model of Escherichia coli O157:H7 (strain EC4115 / EHEC). It holds 6 reactions and 1 gene.
The model assigns no subsystems; reactions are grouped by the KEGG pathway of their KEGG reaction, so a group may be only a fragment of its pathway. Arrows are two-way because the pipeline did not curate directions.

reaction | equation | compartment | EC | gene rule | PMID
MNXR61251_i: 4,5:9,10-diseco-3-hydroxy-5,9,17-trioxoandrosta-1(10),2-diene-4-oate hydrolase ( (2Z,4Z)-2-hydroxyhexa-2,4-dienoate-forming) | H2O + 3-Hydroxy-5,9,17-trioxo-4,5:9,10-disecoandrosta-1(10),2-dien-4-oate ⇌ H(+) + 2-Hydroxy-cis-hex-2,4-dienoate + 9,17-dioxo-1,2,3,4,10,19-hexanorandrostan-5-oate | intracellular | 3.7.1.17 | MetaCyc_GHOB_420_MONOMER | -
MNXR56775_i: 3,4-Dihydroxy-9,10-secoandrosta-1,3,5(10)-triene-9,17-dione:oxygen 4,5-oxidoreductase (decyclizing) | H(+) + 3-Hydroxy-5,9,17-trioxo-4,5:9,10-disecoandrosta-1(10),2-dien-4-oate ⇌ 3,4-dihydroxy-9,10-secoandrosta-1,3,5(10)-triene-9,17-dione + dioxygen | intracellular | 1.13.11.25 | - | -
MNXR61233_i: 3-hydroxy-9,10-secoandrosta-1,3,5(10)-triene-9,17-dione,FMNH2:oxygen oxidoreductase | H(+) + H2O + 3,4-dihydroxy-9,10-secoandrosta-1,3,5(10)-triene-9,17-dione + flavin mononucleotide ⇌ FMNH2 + dioxygen + 3-hydroxy-9,10-secoandrosta-1,3,5(10)-triene-9,17-dione | intracellular | 1.14.14.12 | - | -
MNXR19078_i: R09885 | 3-hydroxy-9,10-secoandrosta-1,3,5(10)-triene-9,17-dione ⇌ 9alpha-hydroxyandrosta-1,4-diene-3,17-dione | intracellular | - | - | -
MNXR19062_i: androsta-1,4-diene-3,17-dione,NADH:oxygen oxidoreductase (9alpha-hydroxylating) | H2O + 9alpha-hydroxyandrosta-1,4-diene-3,17-dione + NAD(+) ⇌ H(+) + NADH(2-) + androsta-1,4-diene-3,17-dione + dioxygen | intracellular | 1.14.13.142 | - | -
MNXR58216_i: androstenedione:acceptor Delta1-oxidoreductase | androstenedione + an oxidized electron acceptor ⇌ AH2 + androsta-1,4-diene-3,17-dione | intracellular | 1.3.99.4 | - | -